Cell wall biosynthesis in Cutibacterium acnes HL020PA1
Subsystem of AGORA2 Cutibacterium acnes HL020PA1, a genome-scale metabolic model of Cutibacterium acnes HL020PA1, version 2.01. It holds 52 reactions and 28 genes.

1. dTDP-4-amino-4,6-dideoxy-D-glucose ammonia-lyase(dTDP-3-oxo-4,6-dideoxy-D-glucose-forming)
   dTDP-4-amino-4,6-dideoxy-D-galactose <=> dTDP-3-oxo-4,6-dideoxy-D-glucose + Ammonium  (cytosol)
   Genes: HMPREF9563_RS11660

2. R07384
   CMP + 2 H+ + Plasmenylethanolamine <=> 1-Alkenyl-2-acylglycerol + CDP-ethanolamine(1-)  (cytosol)
   Genes: WP_002513927.1 or HMPREF9563_RS02020

3. CDP-glycerol polyglycerophosphate glycerophosphotransferase
   N-Acetyl-beta-D-mannosaminyl-1,4-N-acetyl-D- glucosaminyldiphosphoundecaprenol + 45 CDPglycerol <=> 45 CMP + 45 H+ + Prenol-45n teichoic acid  (cytosol)

4. D-alanine-polyphosphoribitol ligase
   45 D-alanine + 45 ATP + Prenol-45n teichoic acid => 45 AMP + 45 H2O + 45 Diphosphate + Prenol-45n teichoic acid-alanine substituted  (cytosol)

5. Teichoic acid D-alanine substituted export
   Peptidoglycan polymer (n-1 subunits) + Prenol-45n teichoic acid-alanine substituted <=> glycerol teichoic acid (n=45), linked, D-ala substituted + Undecaprenyl phosphate  (cytosol)

6. UDP-N-acetylglucosamine:undecaprenylphosphate N-acetylglucosamine -1-phosphate transferase, EC 2.7.8.33
   UDP-N-acetyl-alpha-D-glucosamine(2-) + Undecaprenyl phosphate => UMP + Undecaprenyl diphospho N-acetyl-glucosamine  (cytosol)
   Genes: HMPREF9563_RS04360

7. Minor teichoic acid synthesis (n=30)
   H2O + 30 UDP-N-acetyl-D-galactosamine(2-) + 30 UDPglucose <=> minor teichoic acid (acetylgalactosamine glucose phosphate, n=30) + 30 UDP + 30 UMP  (cytosol)

8. phospho-N-acetylmuramoyl-pentapeptide-transferase (gamma-glutamate), EC 2.7.8.13
   UDP-N-acetylmuramoyl-L-alanyl-gamma-D-glutamyl-L-lysyl-D-alanyl-D-alanine + Undecaprenyl phosphate => Undecaprenyl-diphospho-N-acetylmuramoyl-L-alanyl-gamma-D-glutamyl-L-lysyl-D-alanyl-D-alanine + UMP  (cytosol)
   Genes: HMPREF9563_RS02020 or WP_002513927.1

9. UDP-N-acetylglucosamine-N-acetylmuramyl-(pentapeptide)pyrophosphoryl-undecaprenol N-acetylglucosamine transferase, EC 2.4.1.227
   Undecaprenyl-diphospho-N-acetylmuramoyl-L-alanyl-gamma-D-glutamyl-L-lysyl-D-alanyl-D-alanine + UDP-N-acetyl-alpha-D-glucosamine(2-) => H+ + Undecaprenyl-diphospho-N-acetylmuramoyl-(N-acetylglucosamine)-L-alanyl-gamma-D-glutamyl-L-lysyl-D-alanyl-D-alanine + UDP  (cytosol)
   Genes: (WP_002515244.1 or HMPREF9563_RS02035) or WP_002515005.1

10. glutamine synthetase (uaaGgla), EC 6.3.1.2
   ATP + Ammonium + Undecaprenyl-diphospho-N-acetylmuramoyl-(N-acetylglucosamine)-L-alanyl-gamma-D-glutamyl-L-lysyl-D-alanyl-D-alanine => ADP + H+ + phosphate + Undecaprenyl-diphospho-N-acetylmuramoyl-(N-acetylglucosamine)-L-alanyl-D-isoglutaminyl-L-lysyl-D-alanyl-D-alanine  (cytosol)
   Genes: HMPREF9563_RS01590 or HMPREF9563_RS01625

11. phospho-N-acetylmuramoyl-pentapeptide-transferase (meso-2,6-diaminopimelate), EC 2.7.8.13
   Undecaprenyl phosphate + UDP-N-acetylmuramoyl-L-alanyl-D-glutamyl-meso-2,6-diaminopimeloyl-D-alanyl-D-alanine => Undecaprenyl-diphospho-N-acetylmuramoyl-L-alanyl-D-glutamyl-meso-2,6-diaminopimeloyl-D-alanyl-D-alanine + UMP  (cytosol)
   Genes: HMPREF9563_RS02020 or WP_002513927.1

12. UDP-N-acetylglucosamine-N-acetylmuramyl-(pentapeptide)pyrophosphoryl-undecaprenol N-acetylglucosamine transferase, EC 2.4.1.227
   UDP-N-acetyl-alpha-D-glucosamine(2-) + Undecaprenyl-diphospho-N-acetylmuramoyl-L-alanyl-D-glutamyl-meso-2,6-diaminopimeloyl-D-alanyl-D-alanine => H+ + Undecaprenyl-diphospho-N-acetylmuramoyl-(N-acetylglucosamine)-L-ala-D-glu-meso-2,6-diaminopimeloyl-D-ala-D-ala + UDP  (cytosol)
   Genes: (HMPREF9563_RS02035 or WP_002515244.1) or WP_002515005.1

13. glutamine synthetase (uaagmda), EC 6.3.1.2
   ATP + Ammonium + Undecaprenyl-diphospho-N-acetylmuramoyl-(N-acetylglucosamine)-L-ala-D-glu-meso-2,6-diaminopimeloyl-D-ala-D-ala => ADP + H+ + phosphate + Undecaprenyl-diphospho-N-acetylmuramoyl-(N-acetylglucosamine)-L-alanyl-D-glutaminyl-meso-2,6-diaminopimeloyl-D-alanyl-D-alanine  (cytosol)
   Genes: HMPREF9563_RS01625 or HMPREF9563_RS01590

14. Peptidoglycan subunit synthesis
   Peptidoglycan polymer (n-1 subunits) + H+ + Undecaprenyl-diphospho-N-acetylmuramoyl-(N-acetylglucosamine)-L-ala-D-glu-meso-2,6-diaminopimeloyl-D-ala-D-ala => Peptidoglycan polymer (n subunits) + CO2 + Undecaprenyl diphosphate  (cytosol)
   Genes: HMPREF9563_RS09100 or HMPREF9563_RS06875 or HMPREF9563_RS09095

15. undecaprenyl-diphosphatase, EC 3.6.1.27
   H2O + Undecaprenyl diphosphate => H+ + phosphate + Undecaprenyl phosphate  (cytosol)
   Genes: WP_002516473.1 or HMPREF9563_RS07870

16. Teichoic acid glucose substituted export
   Peptidoglycan polymer (n-1 subunits) + Prenol-45n teichoic acid-glucose substituted <=> glycerol teichoic acid (n=45), linked, glucose substituted + Undecaprenyl phosphate  (cytosol)

17. Teichoic acid unsubstituted export
   Peptidoglycan polymer (n-1 subunits) + Prenol-45n teichoic acid <=> glycerol teichoic acid (n=45), linked, unsubstituted + Undecaprenyl phosphate  (cytosol)

18. Polyglycerol-phosphate alpha-glucosyltransferase
   Prenol-45n teichoic acid + 45 UDPglucose <=> 45 H+ + Prenol-45n teichoic acid-glucose substituted + 45 UDP  (cytosol)

19. Ethanolamine ammonia-lyase, EC 4.3.1.7
   Ethanolamine => Acetaldehyde + Ammonium  (cytosol)
   Genes: HMPREF9563_RS07565 or WP_002514433.1

20. glucosamine-1-phosphate N-acetyltransferase, EC 2.3.1.157
   Acetyl-CoA + D-Glucosamine 1-phosphate => N-Acetyl-D-glucosamine 1-phosphate + CoA + H+  (cytosol)
   Genes: 765065.3.1811_5_4.peg or 765065.3.23_5_4.peg

21. glutamine synthetase (uaaAgld), EC 6.3.1.2
   ATP + Ammonium + Undecaprenyl-diphospho-N-acetylmuramoyl-(N-acetylglucosamine)-L-alanyl-D-glutamyl-L-lysyl-D-alanyl-D-alanine => ADP + H+ + phosphate + Undecaprenyl-diphospho-N-acetylmuramoyl-(N-acetylglucosamine)-L-alanyl-D-glutaminyl-L-lysyl-D-alanyl-D-alanine  (cytosol)
   Genes: HMPREF9563_RS01590 or HMPREF9563_RS01625

22. isoheptadecanoyl-UDP-glucosyltransferase (monoglucosyl)
   1,2-Diisoheptadecanoyl-sn-glycerol + UDPglucose <=> H+ + Monoglucosyl-1,2 diisoheptadecanoylglycerol + UDP  (cytosol)

23. isoheptadecanoyl-UDP-glucosyltransferase (diglucosyl)
   Monoglucosyl-1,2 diisoheptadecanoylglycerol + UDPglucose <=> Diglucosyl-1,2 diisoheptadecanoylglycerol + H+ + UDP  (cytosol)

24. isoheptadecanoyl-lipoteichoic acid synthesis (n=24), linked, unsubstituted, EC 2.7.8.12
   24 CDPglycerol + Diglucosyl-1,2 diisoheptadecanoylglycerol <=> 24 CMP + 24 H+ + Isoheptadecanoyllipoteichoic acid (n=24), linked, unsubstituted  (cytosol)

25. Isoheptadecanoyl-lipoteichoic acid synthesis n=24 linked glucose substituted
   Isoheptadecanoyllipoteichoic acid (n=24), linked, unsubstituted + 24 UDPglucose <=> 24 H+ + Isoheptadecanoyllipoteichoic acid (n=24), linked, glucose substituted + 24 UDP  (cytosol)

26. Isoheptadecanoyl-lipoteichoic acid synthesis n=24 unlinked D-alanine substituted
   24 D-alanine + 24 ATP + Isoheptadecanoyllipoteichoic acid (n=24), linked, unsubstituted => 24 AMP + 24 H2O + Isoheptadecanoyllipoteichoic acid (n=24), linked, D-alanine substituted + 24 Diphosphate  (cytosol)

27. isoheptadecanoyl-lipoteichoic acid synthesis (n=24), linked, N-acetylglucosamine substituted, EC 2.7.8.-
   Isoheptadecanoyllipoteichoic acid (n=24), linked, unsubstituted + 24 UDP-N-acetyl-alpha-D-glucosamine(2-) <=> 24 H+ + Isoheptadecanoyllipoteichoic acid (n=24), linked, N-acetyl-D-glucosamine + 24 UDP  (cytosol)
   Genes: HMPREF9563_RS04360

28. phosphoglucosamine mutase, EC 5.4.2.10
   D-Glucosamine 1-phosphate <=> D-Glucosamine 6-phosphate  (cytosol)
   Genes: 765065.3.1105_3.peg

29. Stearoyl-UDP-glucosyltransferase monoglucosyl
   1,2-Diacyl-sn-glycerol (dioctadecanoyl, n-C18:0) + UDPglucose => H+ + Monoglucosyl-1,2 distearoylglycerol + UDP  (cytosol)

30. Stearoyl-UDP-glucosyltransferase diglucosyl
   Monoglucosyl-1,2 distearoylglycerol + UDPglucose => Diglucosyl-1,2 distearoylglycerol + H+ + UDP  (cytosol)

31. stearoyl-lipoteichoic acid synthesis (n=24), linked, unsubstituted, EC 2.7.8.12
   24 CDPglycerol + Diglucosyl-1,2 distearoylglycerol <=> 24 CMP + 24 H+ + Stearoyllipoteichoic acid (n=24), linked, unsubstituted  (cytosol)

32. Stearoyl-lipoteichoic acsd synthesis n=24 linked glucose substituted
   Stearoyllipoteichoic acid (n=24), linked, unsubstituted + 24 UDPglucose <=> 24 H+ + Stearoyllipoteichoic acid (n=24), linked, glucose substituted + 24 UDP  (cytosol)

33. Stearoyl-lipoteichoic acid synthesis n=24 unlinked D-alanine substituted
   24 D-alanine + 24 ATP + Stearoyllipoteichoic acid (n=24), linked, unsubstituted => 24 AMP + 24 H2O + 24 Diphosphate + Stearoyllipoteichoic acid (n=24), linked, D-alanine substituted  (cytosol)

34. stearoyl-lipoteichoic acid synthesis (n=24), linked, N-acetylglucosamine substituted, EC 2.7.8.-
   Stearoyllipoteichoic acid (n=24), linked, unsubstituted + 24 UDP-N-acetyl-alpha-D-glucosamine(2-) <=> 24 H+ + Stearoyllipoteichoic acid (n=24), linked, N-acetyl-D-glucosamine + 24 UDP  (cytosol)
   Genes: HMPREF9563_RS04360

35. anteisoheptadecanoyl-lipoteichoic acid synthesis (n=24), linked, unsubstituted, EC 2.7.8.12
   24 CDPglycerol + Diglucosyl-1,2 dianteisoheptadecanoylglycerol <=> Anteisoheptadecanoyllipoteichoic acid (n=24), linked, unsubstituted + 24 CMP + 24 H+  (cytosol)

36. Anteisoheptadecanoyl-lipoteichoic acid synthesis n=24 linked glucose substituted
   Anteisoheptadecanoyllipoteichoic acid (n=24), linked, unsubstituted + 24 UDPglucose <=> Anteisoheptadecanoyllipoteichoic acid (n=24), linked, glucose substituted + 24 H+ + 24 UDP  (cytosol)

37. Anteisoheptadecanoyl-lipoteichoic acid synthesis n=24 unlinked D-alanine substituted
   Anteisoheptadecanoyllipoteichoic acid (n=24), linked, unsubstituted + 24 D-alanine + 24 ATP => Anteisoheptadecanoyllipoteichoic acid (n=24), linked, D-alanine substituted + 24 AMP + 24 H2O + 24 Diphosphate  (cytosol)

38. anteisoheptadecanoyl-lipoteichoic acid synthesis (n=24), linked, N-acetylglucosamine substituted, EC 2.7.8.-
   Anteisoheptadecanoyllipoteichoic acid (n=24), linked, unsubstituted + 24 UDP-N-acetyl-alpha-D-glucosamine(2-) <=> Anteisoheptadecanoyllipoteichoic acid (n=24), linked, N-acetyl-D-glucosamine + 24 H+ + 24 UDP  (cytosol)
   Genes: HMPREF9563_RS04360

39. myristoyl-lipoteichoic acid synthesis (n=24), linked, N-acetylglucosamine substituted, EC 2.7.8.-
   Myristoyllipoteichoic acid (n=24), linked, unsubstituted + 24 UDP-N-acetyl-alpha-D-glucosamine(2-) <=> 24 H+ + Myristoyllipoteichoic acid (n=24), linked, N-acetyl-D-glucosamine + 24 UDP  (cytosol)
   Genes: HMPREF9563_RS04360

40. palmitoyl-lipoteichoic acid synthesis (n=24), linked, N-acetylglucosamine substituted, EC 2.7.8.-
   Palmitoyllipoteichoic acid (n=24), linked, unsubstituted + 24 UDP-N-acetyl-alpha-D-glucosamine(2-) <=> 24 H+ + Palmitoyllipoteichoic acid (n=24), linked, N-acetyl-D-glucosamine + 24 UDP  (cytosol)
   Genes: HMPREF9563_RS04360

41. anteisopentadecanoyl-lipoteichoic acid synthesis (n=24), linked, N-acetylglucosamine substituted, EC 2.7.8.-
   Anteisopentadecanoyllipoteichoic acid (n=24), linked, unsubstituted + 24 UDP-N-acetyl-alpha-D-glucosamine(2-) <=> Anteisopentadecanoyllipoteichoic acid (n=24), linked, N-acetyl-D-glucosamine + 24 H+ + 24 UDP  (cytosol)
   Genes: HMPREF9563_RS04360

42. isotetradecanoyl-lipoteichoic acid synthesis (n=24), linked, N-acetylglucosamine substituted, EC 2.7.8.-
   Isotetradecanoyllipoteichoic acid (n=24), linked, unsubstituted + 24 UDP-N-acetyl-alpha-D-glucosamine(2-) <=> 24 H+ + Isotetradecanoyllipoteichoic acid (n=24), linked, N-acetyl-D-glucosamine + 24 UDP  (cytosol)
   Genes: HMPREF9563_RS04360

43. isopentadecanoyl-lipoteichoic acid synthesis (n=24), linked, N-acetylglucosamine substituted, EC 2.7.8.-
   Isopentadecanoyllipoteichoic acid (n=24), linked, unsubstituted + 24 UDP-N-acetyl-alpha-D-glucosamine(2-) <=> 24 H+ + Isopentadecanoyllipoteichoic acid (n=24), linked, N-acetyl-D-glucosamine + 24 UDP  (cytosol)
   Genes: HMPREF9563_RS04360

44. isohexadecanoyl-lipoteichoic acid synthesis (n=24), linked, N-acetylglucosamine substituted, EC 2.7.8.-
   Isohexadecanoyllipoteichoic acid (n=24), linked, unsubstituted + 24 UDP-N-acetyl-alpha-D-glucosamine(2-) <=> 24 H+ + Isohexadecanoyllipoteichoic acid (n=24), linked, N-acetyl-D-glucosamine + 24 UDP  (cytosol)
   Genes: HMPREF9563_RS04360

45. UDP-N-acetylenolpyruvoylglucosamine reductase, EC 1.1.1.158
   H+ + NADPH + UDP-N-acetyl-3-O-(1-carboxyvinyl)-D-glucosamine => NADP+ + UDP-N-acetylmuramate  (cytosol)
   Genes: WP_002516000.1 or HMPREF9563_RS06630

46. UDP-N-acetylmuramoyl-L-alanine synthetase, EC 6.3.2.8
   L-alanine + ATP + UDP-N-acetylmuramate => ADP + H+ + phosphate + UDP-N-acetylmuramoyl-L-alanine  (cytosol)
   Genes: HMPREF9563_RS02040 or WP_002515672.1

47. UDP-N-acetylmuramoyl-L-alanyl-D-glutamate synthetase, EC 6.3.2.9
   ATP + D-Glutamate + UDP-N-acetylmuramoyl-L-alanine => ADP + H+ + phosphate + UDP-N-acetylmuramoyl-L-alanyl-D-glutamate  (cytosol)
   Genes: HMPREF9563_RS02025

48. UDP-N-acetylmuramoyl-L-alanyl-D-glutamate:L-lysine ligase
   ATP + L-lysine + UDP-N-acetylmuramoyl-L-alanyl-D-glutamate <=> ADP + H+ + phosphate + UDP-N-acetylmuramoyl-L-alanyl-alpha-D-glutamyl-L-lysine  (cytosol)
   Genes: HMPREF9563_RS10805 or WP_002516638.1

49. UDP-N-acetylmuramoyl-L-alanyl-D-glutamyl-meso-2,6-diaminopimelate synthetase, EC 6.3.2.13
   meso-2,6-Diaminoheptanedioate + ATP + UDP-N-acetylmuramoyl-L-alanyl-D-glutamate => ADP + H+ + phosphate + UDP-N-acetylmuramoyl-L-alanyl-D-gamma-glutamyl-meso-2,6-diaminopimelate  (cytosol)
   Genes: HMPREF9563_RS02010

50. UDP-N-acetylmuramoyl-L-alanyl-D-glutamyl-meso-2,6-diaminopimeloyl-D-alanyl-D-alanine synthetase, EC 6.3.2.15
   D-Alanyl-D-alanine + ATP + UDP-N-acetylmuramoyl-L-alanyl-D-gamma-glutamyl-meso-2,6-diaminopimelate => ADP + H+ + phosphate + UDP-N-acetylmuramoyl-L-alanyl-D-glutamyl-meso-2,6-diaminopimeloyl-D-alanyl-D-alanine  (cytosol)

51. Undecaprenyl diphosphate synthase, EC 2.5.1.31
   Farnesyl diphosphate + 8 Isopentenyl diphosphate => 8 Diphosphate + Undecaprenyl diphosphate  (cytosol)

52. URFGTT, EC 2.1.1.-
   2-Octaprenyl-6-methoxy-1,4-benzoquinone + S-Adenosyl-L-methionine => 2-Octaprenyl-3-methyl-6-methoxy-1,4-benzoquinone + S-Adenosyl-L-homocysteine + H+  (cytosol)
   Genes: 765065.3.1269_13.peg